# Biosynthesis of various plant secondary metabolites - Staphylococcus pseudintermedius ED99
KEGG pathway sdt00999
Organism: Staphylococcus pseudintermedius ED99 (Prokaryotes > Bacteria > Bacilli > Staphylococcus)
Derived from the reference map by orthology, which does not show that the pathway is active here.
Class: Metabolism > Biosynthesis of other secondary metabolites

[Reactions]
L-Methionine => S-Adenosyl-L-methionine. Orthophosphate + Diphosphate + S-Adenosyl-L-methionine <=> ATP + L-Methionine + H2O (R00177, EC 2.5.1.6). Catalysed by S-adenosylmethionine synthetase: metK (SPSE_1008).
3-Dehydroshikimate => 3,5-Dehydroshikimate. 3-Dehydroshikimate + NADP+ <=> 3,5-Dehydroshikimate + NADPH + H+ (R12885, EC 1.1.1.25). Catalysed by shikimate dehydrogenase: aroE (SPSE_1193).
